Synthesis and degradation of ketone bodies in an organism or community that the file does not name
Subsystem of 24_shewanella_putrefaciens_gca_900636665 (hariszaf/metabolic_toy_model), a genome-scale metabolic model of an organism or community that the file does not name. It holds 3 reactions and 6 genes.
The model file names no subsystems; reactions are grouped by the subsystem or pathway that their identifiers have in BiGG, VMH, KEGG or MetaCyc, so a group may be only a fragment of its pathway.

- NAD + (R)-3-Hydroxybutanoate <-> NADH + H+ + Acetoacetate in the cytosol. (R)-3-Hydroxybutanoate:NAD+ oxidoreductase (EC 1.1.1.30), encoded by ENSB:jlTRnVj6-SOyq0H.
- Succinyl-CoA + Acetoacetate <-> Succinate + Acetoacetyl-CoA in the cytosol. succinyl-CoA:acetoacetate CoA-transferase (EC 2.8.3.5), encoded by ENSB:RzfFIYAqUU7TytI or ENSB:ayEusExigCGxjcX or ENSB:XEux9rk--S0Gf-A or ENSB:yRMeAMvUn55kHUl.
- HMG-CoA <-> Acetyl-CoA + Acetoacetate in the cytosol. (S)-3-hydroxy-3-methylglutaryl-CoA acetoacetate-lyase (acetyl-CoA-forming) (EC 4.1.3.4), encoded by ENSB:Uq9YJh8BCGDk_IT.

Genes: ENSB:RzfFIYAqUU7TytI, ENSB:ayEusExigCGxjcX, ENSB:XEux9rk--S0Gf-A, ENSB:yRMeAMvUn55kHUl, ENSB:jlTRnVj6-SOyq0H, ENSB:Uq9YJh8BCGDk_IT